Other glycan degradation - Streptococcus agalactiae ILRI112
KEGG pathway sagr00511
Organism: Streptococcus agalactiae ILRI112 (Prokaryotes > Bacteria > Bacilli > Streptococcus)
Derived from the reference map by orthology, which does not show that the pathway is active here.
Class: Metabolism > Glycan biosynthesis and metabolism

## Genes
SAIL_19510: Sialidase [K01186; EC 3.2.1.18]
